Thiamine metabolism in Gardnerella vaginalis
Subsystem of 2702.269 (emmamglass/bacterialvaginosis_interactions), a genome-scale metabolic model of Gardnerella vaginalis. It holds 8 reactions and 7 genes.
The model file names no subsystems; reactions are grouped by the subsystem or pathway that their identifiers have in BiGG, VMH, KEGG or MetaCyc, so a group may be only a fragment of its pathway.
Gene identifiers with a prefix, such as gvg:HMPREF0421_20253, appear to be sequence matches in KEGG and can belong to other species.

reaction | equation | compartment | EC | gene rule | PMID
rxn07295_c: glycine oxidase | Glycine → Iminoglycine + 2 H+ | cytosol | 1.4.3.19 | gvg:HMPREF0421_20253 | -
rxn32104_c: Thiamin Hydrolase | Toxopyrimidine + 4-Methyl-5--2-hydroxyethyl-thiazole → H2O + Thiamin | cytosol | 3.5.99.2 | gvg:HMPREF0421_21010 | -
rxn32226_c: Thiamine Pyrophosphokinase | ATP + Thiamin ⇌ AMP + TPP + H+ | cytosol | 2.7.6.2 | gvg:HMPREF0421_21167 | -
rxn31790_c: Thiamin Diphosphate Phosphohydrolase | TPP + H2O ⇌ Phosphate + H+ + Thiamine phosphate | cytosol | 3.6.1.15 | psuu:Psuf_007680 | -
rxn33098_c: Rxnqt-4191.D | Thiamine phosphate + H2O → Phosphate + Thiamin + H+ | cytosol | 3.1.3.-, 3.1.3.100, 3.1.3.2 | psuu:Psuf_007680 | -
rxn31983_c: Hydroxyethylthiazole Kinase | ATP + 4-Methyl-5--2-hydroxyethyl-thiazole ⇌ 4-Methyl-5--2-phosphoethyl-thiazole + ADP + H+ | cytosol | 2.7.1.50 | gvh:HMPREF9231_0999 or gvh:HMPREF9231_0090 | -
rxn28046_c: Hydroxymethylpyrimidine Kinase (Phosphorylating) | ATP + Toxopyrimidine ⇌ ADP + H+ + 4-Amino-5-phosphomethyl-2-methylpyrimidine | cytosol | 2.7.1.49 | gvg:HMPREF0421_20209 | -
rxn28109_c: Hydroxymethylpyrimidine Phosphokinase | 4-Amino-5-phosphomethyl-2-methylpyrimidine + ATP ⇌ 4-Amino-2-methyl-5-diphosphomethylpyrimidine + ADP | cytosol | 2.7.4.7 | gvg:HMPREF0421_20209 | -